One subsystem of AGORA2 Escherichia coli 2866550, a genome-scale metabolic model of Escherichia coli 2866550, version 2.01: 204 reactions and 73 genes (part 1 of 2).

1. 2-Acyl-1-(1-alkenyl)-sn-glycero-3-phosphate hydrolase
   2-Acyl-1-(1-Alkenyl)-Sn-Glycero-3-Phosphate + H2O <=> 1-Alkenyl-2-acylglycerol + 2 H+ + phosphate  (cytosol)
   Genes: WP_001388000.1

2. CDPcholine:1-alkenyl-2-acylglycerol cholinephosphotransferase
   1-Alkenyl-2-acylglycerol + CDPcholine <=> Choline plasmalogen + CMP + H+  (cytosol)
   Genes: WP_001297350.1

3. Acetyl-CoA:1-alkyl-sn-glycero-3-phosphate 2-O-acetyltransferase
   1-alkyl-sn-glycerol 3-phosphate(1-) + Acetyl-CoA + H+ <=> 2-Acetyl-1-alkyl-sn-glycero-3-phosphate + CoA  (cytosol)
   Genes: EC2866550_RS14180 or WP_000989417.1

4. 14-methyl-hexa-decanoyl-ACP[acyl-carrier-protein] transferase, EC 2.3.1.180
   14-methyl-hexa-decanoyl-ACP + CoA <=> acyl carrier protein + fa12coa,Anteiso-C17:0 CoA Anteisoheptadecanoyl-CoA  (cytosol)
   Genes: EC2866550_RS17355 or WP_001387724.1

5. 2-methylbutanoyl-CoA[acyl-carrier-protein] transferase, EC 2.3.1.180
   2-methylbutanoyl-CoA(4-) + acyl carrier protein <=> 2-methylbutanoyl-ACP,2-methylbutyryl-ACP + CoA  (cytosol)
   Genes: EC2866550_RS17355 or WP_001387724.1

6. 12-methyl-tetra-decanoyl-ACP[acyl-carrier-protein] transferase, EC 2.3.1.180
   12-methyl-tetra-decanoyl-ACP + CoA <=> acyl carrier protein + fa4coa,Anteiso-C15:0 CoA Anteisopentadecanoyl-CoA  (cytosol)
   Genes: WP_001387724.1 or EC2866550_RS17355

7. 2-methylpropionyl-CoA[acyl-carrier-protein] transferase, EC 2.3.1.180
   acyl carrier protein + isobutyryl-CoA(4-) <=> 2-methylpropionyl-ACP,isobutyryl-ACP + CoA  (cytosol)
   Genes: WP_001387724.1 or EC2866550_RS17355

8. 14-methyl-pentadecanoyl-ACP[acyl-carrier-protein] transferase, EC 2.3.1.180
   14-methyl-pentadecanoyl-ACP + CoA <=> acyl carrier protein + fa6coa,Iso-C16:0 CoA Isohexadecanoyl-CoA  (cytosol)
   Genes: WP_001387724.1 or EC2866550_RS17355

9. 15-methyl-hexa-decanoyl-ACP[acyl-carrier-protein] transferase, EC 2.3.1.180
   15-methyl-hexa-decanoyl-ACP + CoA <=> acyl carrier protein + fa11coa, Iso-C17:0 CoA Isoheptadecanoyl-CoA  (cytosol)
   Genes: EC2866550_RS17355 or WP_001387724.1

10. 13-methyl-tetra-decanoyl-ACP[acyl-carrier-protein] transferase, EC 2.3.1.180
   13-methyl-tetra-decanoyl-ACP + CoA <=> acyl carrier protein + fa3coa,Iso-C15:0 CoA Isopentadecanoyl-CoA  (cytosol)
   Genes: EC2866550_RS17355 or WP_001387724.1

11. 12-methyl-tridecanoyl-ACP[acyl-carrier-protein] transferase, EC 2.3.1.180
   12-methyl-tridecanoyl-ACP + CoA <=> acyl carrier protein + fa1coa,Iso-C14:0 CoA Isotetradecanoyl-CoA  (cytosol)
   Genes: EC2866550_RS17355 or WP_001387724.1

12. 3-methylbutanoyl-CoA[acyl-carrier-protein] transferase, EC 2.3.1.180
   acyl carrier protein + Isovaleryl-CoA <=> 3-methylbutanoyl-ACP,isovaleryl-ACP + CoA  (cytosol)
   Genes: EC2866550_RS17355 or WP_001387724.1

13. hexadecanoyl-ACP[acyl-carrier-protein] transferase, EC 2.3.1.180
   CoA + Palmitoyl-ACP (n-C16:0ACP) <=> acyl carrier protein + Palmitoyl-CoA (n-C16:0CoA)  (cytosol)
   Genes: EC2866550_RS17355 or WP_001387724.1

14. stearyl-ACP[acyl-carrier-protein] transferase, EC 2.3.1.180
   CoA + Octadecanoyl-ACP (n-C18:0ACP) <=> acyl carrier protein + Stearoyl-CoA (n-C18:0CoA)  (cytosol)
   Genes: WP_001387724.1 or EC2866550_RS17355

15. tetradecanoyl-ACP[acyl-carrier-protein] transferase, EC 2.3.1.180
   CoA + Myristoyl-ACP (n-C14:0ACP) <=> acyl carrier protein + Tetradecanoyl-CoA (n-C14:0CoA)  (cytosol)
   Genes: WP_001387724.1 or EC2866550_RS17355

16. myristoyl-1-acylglycerol-3-phosphate O-acyltransferase, EC 2.3.1.51
   1-tetradecanoyl-sn-glycerol 3-phosphate + Tetradecanoyl-CoA (n-C14:0CoA) => CoA + 1,2-ditetradecanoyl-sn-glycerol 3-phosphate  (cytosol)
   Genes: WP_000965712.1 or WP_001162829.1 or EC2866550_RS11990

17. CDP-diacylglycerol synthetase (n-C14:0), EC 2.7.7.41
   CTP + H+ + 1,2-ditetradecanoyl-sn-glycerol 3-phosphate => CDP-1,2-ditetradecanoylglycerol + Diphosphate  (cytosol)
   Genes: WP_001639054.1 or EC2866550_RS22125 or EC2866550_RS15860

18. CDP-Diacylglycerol pyrophostatase (n-C14:0), EC 3.6.1.26
   CDP-1,2-ditetradecanoylglycerol + H2O => CMP + 2 H+ + 1,2-ditetradecanoyl-sn-glycerol 3-phosphate  (cytosol)
   Genes: EC2866550_RS02525

19. Phosphatidylglycerol synthase (n-C14:0), EC 2.7.8.5
   CDP-1,2-ditetradecanoylglycerol + Glycerol 3-phosphate => CMP + H+ + Phosphatidylglycerophosphate (ditetradecanoyl, n-C14:0)  (cytosol)
   Genes: WP_001160187.1 or EC2866550_RS13235 or EC2866550_RS15865

20. phosphatidylglycerol phosphate phosphatase (n-C14:0), EC 3.1.3.27
   H2O + Phosphatidylglycerophosphate (ditetradecanoyl, n-C14:0) => Phosphatidylglycerol (ditetradecanoyl, n-C14:0) + phosphate  (cytosol)
   Genes: (WP_000154044.1 or EC2866550_RS20990) or (WP_001256538.1 or EC2866550_RS16415)

21. myristoyl-cardiolipin synthase, EC 2.7.8.-
   2 Phosphatidylglycerol (ditetradecanoyl, n-C14:0) <=> cardiolipin (tetratetradecanoyl, n-C14:0) + Glycerol  (cytosol)
   Genes: EC2866550_RS19270 or EC2866550_RS16555

22. palmitoyl-cardiolipin synthase, EC 2.7.8.-
   2 Phosphatidylglycerol (dihexadecanoyl, n-C16:0) <=> cardiolipin (tetrahexadecanoyl, n-C16:0) + Glycerol  (cytosol)
   Genes: EC2866550_RS19270 or EC2866550_RS16555

23. stearoyl-cardiolipin synthase, EC 2.7.8.-
   2 Phosphatidylglycerol (dioctadecanoyl, n-C18:0) <=> cardiolipin (tetraoctadecanoyl, n-C18:0) + Glycerol  (cytosol)
   Genes: EC2866550_RS16555 or EC2866550_RS19270

24. anteisopentadecanoyl-cardiolipin synthase, EC 2.7.8.-
   2 Phosphatidylglycerol (12-methyl-tetradecanoyl, anteiso-C15) <=> cardiolipin (12-methyl-tetradecanoyl, anteiso-C15) + Glycerol  (cytosol)
   Genes: EC2866550_RS16555 or EC2866550_RS19270

25. anteisoheptadecanoyl-cardiolipin synthase, EC 2.7.8.-
   2 Phosphatidylglycerol (14-methyl-hexadecanoyl, anteiso-C17) <=> cardiolipin (14-methyl-hexadecanoyl, anteiso-C17) + Glycerol  (cytosol)
   Genes: EC2866550_RS16555 or EC2866550_RS19270

26. isotetradecanoyl-cardiolipin synthase, EC 2.7.8.-
   2 Phosphatidylglycerol (12-methyltridecanoyl, iso-C14) <=> cardiolipin (12-methyl-tridecanoyl, iso-C14) + Glycerol  (cytosol)
   Genes: EC2866550_RS16555 or EC2866550_RS19270

27. isopentadecanoyl-cardiolipin synthase, EC 2.7.8.-
   2 Phosphatidylglycerol (13-methyltetradecanoyl, iso-C15) <=> cardiolipin (13-methyl-tetradecanoyl, iso-C15) + Glycerol  (cytosol)
   Genes: EC2866550_RS16555 or EC2866550_RS19270

28. isohexadecanoyl-cardiolipin synthase, EC 2.7.8.-
   2 Phosphatidylglycerol (14-methylpentadecanoyl, iso-C16) <=> cardiolipin (14-methyl-pentadecanoyl, iso-C16) + Glycerol  (cytosol)
   Genes: EC2866550_RS16555 or EC2866550_RS19270

29. isoheptadecanoyl-cardiolipin synthase, EC 2.7.8.-
   2 Phosphatidylglycerol (15-methyl-hexadecanoyl, iso-C17) <=> cardiolipin (15-methyl-hexadecanoyl, iso-C17) + Glycerol  (cytosol)
   Genes: EC2866550_RS16555 or EC2866550_RS19270

30. Glycerol dehydrogenase, EC 1.1.1.6
   Glycerol + NAD+ => glycerone + H+ + NADH  (cytosol)
   Genes: (EC2866550_RS20180 or WP_000374008.1 or EC2866550_RS02370) or (WP_000374008.1 or EC2866550_RS20180 or EC2866550_RS02370)

31. Glycerol Kinase, EC 2.7.1.30
   ATP + Glycerol => ADP + Glycerol 3-phosphate + H+  (cytosol)
   Genes: WP_000136788.1 or EC2866550_RS02485

32. glycerol-3-phosphate acyltransferase (C12:0), EC 2.3.1.15
   Dodecanoyl-ACP (n-C12:0ACP) + Glycerol 3-phosphate => 1-acyl-sn-glycerol 3-phosphate(2-) + acyl carrier protein  (cytosol)
   Genes: (EC2866550_RS01945 or WP_001272796.1) or (EC2866550_RS17365 and EC2866550_RS11815)

33. 1-tetradecanoyl-sn-glycerol 3-phosphate O-acyltransferase (n-C12:0), EC 2.3.1.51
   1-acyl-sn-glycerol 3-phosphate(2-) + Dodecanoyl-ACP (n-C12:0ACP) => acyl carrier protein + 1,2-didodecanoyl-sn-glycerol 3-phosphate  (cytosol)
   Genes: WP_001162829.1 or WP_000965712.1 or EC2866550_RS11990

34. CDP-diacylglycerol synthetase (n-C12:0), EC 2.7.7.41
   CTP + H+ + 1,2-didodecanoyl-sn-glycerol 3-phosphate => CDP-1,2-didodecanoylglycerol + Diphosphate  (cytosol)
   Genes: EC2866550_RS15860 or EC2866550_RS22125 or WP_001639054.1

35. CDP-Diacylglycerol pyrophostatase (n-C12:0), EC 3.6.1.26
   CDP-1,2-didodecanoylglycerol + H2O => CMP + 2 H+ + 1,2-didodecanoyl-sn-glycerol 3-phosphate  (cytosol)
   Genes: EC2866550_RS02525

36. Phosphatidylglycerol synthase (n-C12:0), EC 2.7.8.5
   CDP-1,2-didodecanoylglycerol + Glycerol 3-phosphate => CMP + H+ + Phosphatidylglycerophosphate (didodecanoyl, n-C12:0)  (cytosol)
   Genes: WP_001160187.1 or EC2866550_RS13235 or EC2866550_RS15865

37. phosphatidylglycerol phosphate phosphatase (n-C14:0), EC 3.1.3.27
   H2O + Phosphatidylglycerophosphate (didodecanoyl, n-C12:0) => Phosphatidylglycerol (didodecanoyl, n-C12:0) + phosphate  (cytosol)
   Genes: (EC2866550_RS20990 or WP_000154044.1) or (WP_001256538.1 or EC2866550_RS16415)

38. Phosphatidylserine syntase (n-C12:0), EC 2.7.8.8
   CDP-1,2-didodecanoylglycerol + L-serine => CMP + H+ + phosphatidylserine (didodecanoyl, n-C12:0)  (cytosol)
   Genes: EC2866550_RS05485

39. Phosphatidylserine decarboxylase (n-C12:0), EC 4.1.1.65
   H+ + phosphatidylserine (didodecanoyl, n-C12:0) => CO2 + phosphatidylethanolamine (didodecanoyl, n-C12:0)  (cytosol)
   Genes: EC2866550_RS01270

40. Lysophospholipase L1 (2-acylglycerophosphotidate, n-C12:0), EC 3.1.1.5
   1-acyl-sn-glycerol 3-phosphate(2-) + H2O => laurate + Glycerol 3-phosphate + H+  (cytosol)
   Genes: EC2866550_RS02970 or WP_000487654.1

41. glycerol-3-phosphate acyltransferase (C14:0), EC 2.3.1.15
   Glycerol 3-phosphate + Myristoyl-ACP (n-C14:0ACP) => 1-tetradecanoyl-sn-glycerol 3-phosphate + acyl carrier protein  (cytosol)
   Genes: (WP_001272796.1 or EC2866550_RS01945) or (EC2866550_RS11815 and EC2866550_RS17365)

42. 1-tetradecanoyl-sn-glycerol 3-phosphate O-acyltransferase (n-C14:0), EC 2.3.1.51
   1-tetradecanoyl-sn-glycerol 3-phosphate + Myristoyl-ACP (n-C14:0ACP) => acyl carrier protein + 1,2-ditetradecanoyl-sn-glycerol 3-phosphate  (cytosol)
   Genes: EC2866550_RS11990 or WP_001162829.1 or WP_000965712.1

43. Lysophospholipase L1 (2-acylglycerophosphotidate, n-C14:0), EC 3.1.1.5
   1-tetradecanoyl-sn-glycerol 3-phosphate + H2O => Glycerol 3-phosphate + H+ + tetradecanoate (n-C14:0)  (cytosol)
   Genes: WP_000487654.1 or EC2866550_RS02970

44. glycerol-3-phosphate acyltransferase (C14:1), EC 2.3.1.15
   Glycerol 3-phosphate + cis-tetradec-7-enoyl-[acyl-carrier protein] (n-C14:1) => 1-tetradec-7-enoyl-sn-glycerol 3-phosphate + acyl carrier protein  (cytosol)
   Genes: (EC2866550_RS01945 or WP_001272796.1) or (EC2866550_RS17365 and EC2866550_RS11815)

45. 1-tetradec-7-enoyl-sn-glycerol 3-phosphate O-acyltransferase (n-C14:1), EC 2.3.1.51
   1-tetradec-7-enoyl-sn-glycerol 3-phosphate + cis-tetradec-7-enoyl-[acyl-carrier protein] (n-C14:1) => acyl carrier protein + 1,2-ditetradec-7-enoyl-sn-glycerol 3-phosphate  (cytosol)
   Genes: WP_000965712.1 or WP_001162829.1 or EC2866550_RS11990

46. CDP-diacylglycerol synthetase (n-C14:1), EC 2.7.7.41
   CTP + H+ + 1,2-ditetradec-7-enoyl-sn-glycerol 3-phosphate => CDP-1,2-ditetradec-7-enoylglycerol + Diphosphate  (cytosol)
   Genes: EC2866550_RS22125 or EC2866550_RS15860 or WP_001639054.1

47. CDP-Diacylglycerol pyrophostatase (n-C14:1), EC 3.6.1.26
   CDP-1,2-ditetradec-7-enoylglycerol + H2O => CMP + 2 H+ + 1,2-ditetradec-7-enoyl-sn-glycerol 3-phosphate  (cytosol)
   Genes: EC2866550_RS02525

48. Phosphatidylglycerol synthase (n-C14:1), EC 2.7.8.5
   CDP-1,2-ditetradec-7-enoylglycerol + Glycerol 3-phosphate => CMP + H+ + Phosphatidylglycerophosphate (ditetradec-7-enoyl, n-C14:1)  (cytosol)
   Genes: EC2866550_RS15865 or EC2866550_RS13235 or WP_001160187.1

49. phosphatidylglycerol phosphate phosphatase (n-C14:1), EC 3.1.3.27
   H2O + Phosphatidylglycerophosphate (ditetradec-7-enoyl, n-C14:1) => Phosphatidylglycerol (ditetradec-7-enoyl, n-C14:1) + phosphate  (cytosol)
   Genes: (WP_000154044.1 or EC2866550_RS20990) or (EC2866550_RS16415 or WP_001256538.1)

50. Phosphatidylserine syntase (n-C14:1), EC 2.7.8.8
   CDP-1,2-ditetradec-7-enoylglycerol + L-serine => CMP + H+ + phosphatidylserine (ditetradec-7-enoyl, n-C14:1)  (cytosol)
   Genes: EC2866550_RS05485

51. Phosphatidylserine decarboxylase (n-C14:1), EC 4.1.1.65
   H+ + phosphatidylserine (ditetradec-7-enoyl, n-C14:1) => CO2 + phosphatidylethanolamine (ditetradec-7-enoyl, n-C14:1)  (cytosol)
   Genes: EC2866550_RS01270

52. Lysophospholipase L1 (2-acylglycerophosphotidate, n-C14:1), EC 3.1.1.5
   1-tetradec-7-enoyl-sn-glycerol 3-phosphate + H2O => Glycerol 3-phosphate + H+ + tetradecenoate (n-C14:1)  (cytosol)
   Genes: EC2866550_RS02970 or WP_000487654.1

53. glycerol-3-phosphate acyltransferase (C16:0), EC 2.3.1.15
   Glycerol 3-phosphate + Palmitoyl-ACP (n-C16:0ACP) => 1-hexadecanoyl-sn-glycerol 3-phosphate + acyl carrier protein  (cytosol)
   Genes: (EC2866550_RS01945 or WP_001272796.1) or (EC2866550_RS11815 and EC2866550_RS17365)

54. palmitoyl-1-acylglycerol-3-phosphate O-acyltransferase, EC 2.3.1.51
   1-hexadecanoyl-sn-glycerol 3-phosphate + Palmitoyl-CoA (n-C16:0CoA) => CoA + 1,2-dihexadecanoyl-sn-glycerol 3-phosphate  (cytosol)
   Genes: EC2866550_RS11990 or WP_000965712.1 or WP_001162829.1

55. CDP-diacylglycerol synthetase (n-C16:0), EC 2.7.7.41
   CTP + H+ + 1,2-dihexadecanoyl-sn-glycerol 3-phosphate => CDP-1,2-dihexadecanoylglycerol + Diphosphate  (cytosol)
   Genes: WP_001639054.1 or EC2866550_RS15860 or EC2866550_RS22125

56. CDP-Diacylglycerol pyrophostatase (n-C16:0), EC 3.6.1.26
   CDP-1,2-dihexadecanoylglycerol + H2O => CMP + 2 H+ + 1,2-dihexadecanoyl-sn-glycerol 3-phosphate  (cytosol)
   Genes: EC2866550_RS02525

57. Phosphatidylglycerol synthase (n-C16:0), EC 2.7.8.5
   CDP-1,2-dihexadecanoylglycerol + Glycerol 3-phosphate => CMP + H+ + Phosphatidylglycerophosphate (dihexadecanoyl, n-C16:0)  (cytosol)
   Genes: WP_001160187.1 or EC2866550_RS13235 or EC2866550_RS15865

58. phosphatidylglycerol phosphate phosphatase (n-C16:0), EC 3.1.3.27
   H2O + Phosphatidylglycerophosphate (dihexadecanoyl, n-C16:0) => Phosphatidylglycerol (dihexadecanoyl, n-C16:0) + phosphate  (cytosol)
   Genes: (EC2866550_RS20990 or WP_000154044.1) or (WP_001256538.1 or EC2866550_RS16415)

59. Phosphatidylserine syntase (n-C16:0), EC 2.7.8.8
   CDP-1,2-dihexadecanoylglycerol + L-serine => CMP + H+ + phosphatidylserine (dihexadecanoyl, n-C16:0)  (cytosol)
   Genes: EC2866550_RS05485

60. Phosphatidylserine decarboxylase (n-C16:0), EC 4.1.1.65
   H+ + phosphatidylserine (dihexadecanoyl, n-C16:0) => CO2 + phosphatidylethanolamine (dihexadecanoyl, n-C16:0)  (cytosol)
   Genes: EC2866550_RS01270

61. 1-hexadecanoyl-sn-glycerol 3-phosphate O-acyltransferase (n-C16:0), EC 2.3.1.51
   1-hexadecanoyl-sn-glycerol 3-phosphate + Palmitoyl-ACP (n-C16:0ACP) => acyl carrier protein + 1,2-dihexadecanoyl-sn-glycerol 3-phosphate  (cytosol)
   Genes: WP_000965712.1 or WP_001162829.1 or EC2866550_RS11990

62. Lysophospholipase L1 (2-acylglycerophosphotidate, n-C16:0), EC 3.1.1.5
   1-hexadecanoyl-sn-glycerol 3-phosphate + H2O => Glycerol 3-phosphate + H+ + Hexadecanoate (n-C16:0)  (cytosol)
   Genes: EC2866550_RS02970 or WP_000487654.1

63. glycerol-3-phosphate acyltransferase (C16:1), EC 2.3.1.15
   Glycerol 3-phosphate + cis-hexadec-9-enoyl-[acyl-carrier protein] (n-C16:1) => 1-hexadec-9-enoyl-sn-glycerol 3-phosphate + acyl carrier protein  (cytosol)
   Genes: (WP_001272796.1 or EC2866550_RS01945) or (EC2866550_RS11815 and EC2866550_RS17365)

64. 1-hexadec-7-enoyl-sn-glycerol 3-phosphate O-acyltransferase (n-C16:1), EC 2.3.1.51
   1-hexadec-9-enoyl-sn-glycerol 3-phosphate + cis-hexadec-9-enoyl-[acyl-carrier protein] (n-C16:1) => acyl carrier protein + 1,2-dihexadec-9-enoyl-sn-glycerol 3-phosphate  (cytosol)
   Genes: EC2866550_RS11990 or WP_000965712.1 or WP_001162829.1

65. CDP-diacylglycerol synthetase (n-C16:1), EC 2.7.7.41
   CTP + H+ + 1,2-dihexadec-9-enoyl-sn-glycerol 3-phosphate => CDP-1,2-dihexadec-9-enoylglycerol + Diphosphate  (cytosol)
   Genes: EC2866550_RS22125 or EC2866550_RS15860 or WP_001639054.1

66. CDP-Diacylglycerol pyrophostatase (n-C16:1), EC 3.6.1.26
   CDP-1,2-dihexadec-9-enoylglycerol + H2O => CMP + 2 H+ + 1,2-dihexadec-9-enoyl-sn-glycerol 3-phosphate  (cytosol)
   Genes: EC2866550_RS02525

67. Phosphatidylglycerol synthase (n-C16:1), EC 2.7.8.5
   CDP-1,2-dihexadec-9-enoylglycerol + Glycerol 3-phosphate => CMP + H+ + Phosphatidylglycerophosphate (dihexadec-9-enoyl, n-C16:1)  (cytosol)
   Genes: WP_001160187.1 or EC2866550_RS13235 or EC2866550_RS15865

68. phosphatidylglycerol phosphate phosphatase (n-C16:1), EC 3.1.3.27
   H2O + Phosphatidylglycerophosphate (dihexadec-9-enoyl, n-C16:1) => Phosphatidylglycerol (dihexadec-9-enoyl, n-C16:1) + phosphate  (cytosol)
   Genes: (WP_000154044.1 or EC2866550_RS20990) or (WP_001256538.1 or EC2866550_RS16415)

69. Phosphatidylserine syntase (n-C16:1), EC 2.7.8.8
   CDP-1,2-dihexadec-9-enoylglycerol + L-serine => CMP + H+ + phosphatidylserine (dihexadec-9-enoyl, n-C16:1)  (cytosol)
   Genes: EC2866550_RS05485

70. Phosphatidylserine decarboxylase (n-C16:1), EC 4.1.1.65
   H+ + phosphatidylserine (dihexadec-9-enoyl, n-C16:1) => CO2 + phosphatidylethanolamine (dihexadec-9enoyl, n-C16:1)  (cytosol)
   Genes: EC2866550_RS01270

71. Lysophospholipase L1 (2-acylglycerophosphotidate, n-C16:1), EC 3.1.1.5
   1-hexadec-9-enoyl-sn-glycerol 3-phosphate + H2O => Glycerol 3-phosphate + H+ + Hexadecenoate (n-C16:1)  (cytosol)
   Genes: EC2866550_RS02970 or WP_000487654.1

72. glycerol-3-phosphate acyltransferase (C18:0), EC 2.3.1.15
   Glycerol 3-phosphate + Octadecanoyl-ACP (n-C18:0ACP) => 1-octadecanoyl-sn-glycerol 3-phosphate + acyl carrier protein  (cytosol)
   Genes: (WP_001272796.1 or EC2866550_RS01945) or (EC2866550_RS11815 and EC2866550_RS17365)

73. stearoyl-1-acylglycerol-3-phosphate O-acyltransferase, EC 2.3.1.51
   1-octadecanoyl-sn-glycerol 3-phosphate + Stearoyl-CoA (n-C18:0CoA) => CoA + 1,2-dioctadecanoyl-sn-glycerol 3-phosphate  (cytosol)
   Genes: EC2866550_RS11990 or WP_000965712.1 or WP_001162829.1

74. CDP-diacylglycerol synthetase (n-C18:0), EC 2.7.7.41
   CTP + H+ + 1,2-dioctadecanoyl-sn-glycerol 3-phosphate => CDP-1,2-dioctadecanoylglycerol + Diphosphate  (cytosol)
   Genes: WP_001639054.1 or EC2866550_RS22125 or EC2866550_RS15860

75. CDP-Diacylglycerol pyrophostatase (n-C18:0), EC 3.6.1.26
   CDP-1,2-dioctadecanoylglycerol + H2O => CMP + 2 H+ + 1,2-dioctadecanoyl-sn-glycerol 3-phosphate  (cytosol)
   Genes: EC2866550_RS02525

76. Phosphatidylglycerol synthase (n-C18:0), EC 2.7.8.5
   CDP-1,2-dioctadecanoylglycerol + Glycerol 3-phosphate => CMP + H+ + Phosphatidylglycerophosphate (dioctadecanoyl, n-C18:0)  (cytosol)
   Genes: EC2866550_RS13235 or EC2866550_RS15865 or WP_001160187.1

77. phosphatidylglycerol phosphate phosphatase (n-C18:0), EC 3.1.3.27
   H2O + Phosphatidylglycerophosphate (dioctadecanoyl, n-C18:0) => Phosphatidylglycerol (dioctadecanoyl, n-C18:0) + phosphate  (cytosol)
   Genes: (WP_000154044.1 or EC2866550_RS20990) or (WP_001256538.1 or EC2866550_RS16415)

78. Phosphatidylserine syntase (n-C18:0), EC 2.7.8.8
   CDP-1,2-dioctadecanoylglycerol + L-serine => CMP + H+ + phosphatidylserine (dioctadecanoyl, n-C18:0)  (cytosol)
   Genes: EC2866550_RS05485

79. Phosphatidylserine decarboxylase (n-C18:0), EC 4.1.1.65
   H+ + phosphatidylserine (dioctadecanoyl, n-C18:0) => CO2 + phosphatidylethanolamine (dioctadecanoyl, n-C18:0)  (cytosol)
   Genes: EC2866550_RS01270

80. 1-octadecanoyl-sn-glycerol 3-phosphate O-acyltransferase (n-C18:0), EC 2.3.1.51
   1-octadecanoyl-sn-glycerol 3-phosphate + Octadecanoyl-ACP (n-C18:0ACP) => acyl carrier protein + 1,2-dioctadecanoyl-sn-glycerol 3-phosphate  (cytosol)
   Genes: EC2866550_RS11990 or WP_001162829.1 or WP_000965712.1

81. Lysophospholipase L1 (2-acylglycerophosphotidate, n-C18:0), EC 3.1.1.5
   1-octadecanoyl-sn-glycerol 3-phosphate + H2O => Glycerol 3-phosphate + H+ + octadecanoate (n-C18:0)  (cytosol)
   Genes: EC2866550_RS02970 or WP_000487654.1

82. glycerol-3-phosphate acyltransferase (C18:1), EC 2.3.1.15
   Glycerol 3-phosphate + cis-octadec-11-enoyl-[acyl-carrier protein] (n-C18:1) => 1-octadec-11-enoyl-sn-glycerol 3-phosphate + acyl carrier protein  (cytosol)
   Genes: (WP_001272796.1 or EC2866550_RS01945) or (EC2866550_RS17365 and EC2866550_RS11815)

83. 1-octadec-7-enoyl-sn-glycerol 3-phosphate O-acyltransferase (n-C18:1), EC 2.3.1.51
   1-octadec-11-enoyl-sn-glycerol 3-phosphate + cis-octadec-11-enoyl-[acyl-carrier protein] (n-C18:1) => acyl carrier protein + 1,2-dioctadec-11-enoyl-sn-glycerol 3-phosphate  (cytosol)
   Genes: WP_000965712.1 or WP_001162829.1 or EC2866550_RS11990

84. CDP-diacylglycerol synthetase (n-C18:1), EC 2.7.7.41
   CTP + H+ + 1,2-dioctadec-11-enoyl-sn-glycerol 3-phosphate => CDP-1,2-dioctadec-11-enoylglycerol + Diphosphate  (cytosol)
   Genes: EC2866550_RS22125 or EC2866550_RS15860 or WP_001639054.1

85. CDP-Diacylglycerol pyrophostatase (n-C18:1), EC 3.6.1.26
   CDP-1,2-dioctadec-11-enoylglycerol + H2O => CMP + 2 H+ + 1,2-dioctadec-11-enoyl-sn-glycerol 3-phosphate  (cytosol)
   Genes: EC2866550_RS02525

86. Phosphatidylglycerol synthase (n-C18:1), EC 2.7.8.5
   CDP-1,2-dioctadec-11-enoylglycerol + Glycerol 3-phosphate => CMP + H+ + Phosphatidylglycerophosphate (dioctadec-11-enoyl, n-C18:1)  (cytosol)
   Genes: EC2866550_RS13235 or EC2866550_RS15865 or WP_001160187.1

87. phosphatidylglycerol phosphate phosphatase (n-C18:1), EC 3.1.3.27
   H2O + Phosphatidylglycerophosphate (dioctadec-11-enoyl, n-C18:1) => Phosphatidylglycerol (dioctadec-11-enoyl, n-C18:1) + phosphate  (cytosol)
   Genes: (WP_000154044.1 or EC2866550_RS20990) or (WP_001256538.1 or EC2866550_RS16415)

88. Phosphatidylserine syntase (n-C18:1), EC 2.7.8.8
   CDP-1,2-dioctadec-11-enoylglycerol + L-serine => CMP + H+ + phosphatidylserine (dioctadec-11-enoyl, n-C18:1)  (cytosol)
   Genes: EC2866550_RS05485

89. Phosphatidylserine decarboxylase (n-C18:1), EC 4.1.1.65
   H+ + phosphatidylserine (dioctadec-11-enoyl, n-C18:1) => CO2 + phosphatidylethanolamine (dioctadec-11-enoyl, n-C18:1)  (cytosol)
   Genes: EC2866550_RS01270

90. Lysophospholipase L1 (2-acylglycerophosphotidate, n-C18:1), EC 3.1.1.5
   1-octadec-11-enoyl-sn-glycerol 3-phosphate + H2O => Glycerol 3-phosphate + H+ + octadecenoate (n-C18:1)  (cytosol)
   Genes: EC2866550_RS02970 or WP_000487654.1

91. anteisopentadecanoyl-glycerol-3-phosphate O-acyltransferase, EC 2.3.1.15
   fa4coa,Anteiso-C15:0 CoA Anteisopentadecanoyl-CoA + Glycerol 3-phosphate + H+ => 1-anteisopentadecanoyl-sn-glycerol 3-phosphate (12-methyl-tetradecanoyl, anteiso-C15) + CoA  (cytosol)
   Genes: (WP_001272796.1 or EC2866550_RS01945) or (EC2866550_RS17365 and EC2866550_RS11815)

92. anteisopentadecanoyl-1-acylglycerol-3-phosphate O-acyltransferase, EC 2.3.1.51
   1-anteisopentadecanoyl-sn-glycerol 3-phosphate (12-methyl-tetradecanoyl, anteiso-C15) + fa4coa,Anteiso-C15:0 CoA Anteisopentadecanoyl-CoA => CoA + H+ + 1,2-dianteisopentadecanoyl-sn-glycerol 3-phosphate (12-methyl-tetradecanoyl, anteiso-C15)  (cytosol)
   Genes: EC2866550_RS11990 or WP_001162829.1 or WP_000965712.1

93. anteisopentadecanoyl-phosphatidate cytidylyltransferase, EC 2.7.7.41
   CTP + H+ + 1,2-dianteisopentadecanoyl-sn-glycerol 3-phosphate (12-methyl-tetradecanoyl, anteiso-C15) => CDP-1,2-dianteisopentadecanoylglycerol (12-methyl-tetradecanoyl, anteiso-C15) + Diphosphate  (cytosol)
   Genes: EC2866550_RS15860 or EC2866550_RS22125 or WP_001639054.1

94. anteisopentadecanoyl-CDPdiacylglycerolsn-glycerol-3-phosphate 3-phosphatidyltransferase, EC 2.7.8.5
   CDP-1,2-dianteisopentadecanoylglycerol (12-methyl-tetradecanoyl, anteiso-C15) + Glycerol 3-phosphate => CMP + H+ + Phosphatidylglycerophosphate (12-methyl-tetradecanoyl, anteiso-C15)  (cytosol)
   Genes: WP_001160187.1 or EC2866550_RS15865 or EC2866550_RS13235

95. anteisopentadecanoyl-Phosphatidylglycerophosphate phosphohydrolase, EC 3.1.3.27
   H2O + Phosphatidylglycerophosphate (12-methyl-tetradecanoyl, anteiso-C15) => Phosphatidylglycerol (12-methyl-tetradecanoyl, anteiso-C15) + phosphate  (cytosol)
   Genes: (EC2866550_RS20990 or WP_000154044.1) or (EC2866550_RS16415 or WP_001256538.1)

96. anteisopentadecanoyl-CDPdiacylglycerol-serine O-phosphatidyltransferase, EC 2.7.8.8
   CDP-1,2-dianteisopentadecanoylglycerol (12-methyl-tetradecanoyl, anteiso-C15) + L-serine => CMP + H+ + Phosphatidylserine (12-methyl-tetradecanoyl, anteiso-C15)  (cytosol)
   Genes: EC2866550_RS05485

97. anteisopentadecanoyl-phosphatidylserine decarboxylase, EC 4.1.1.65
   H+ + Phosphatidylserine (12-methyl-tetradecanoyl, anteiso-C15) => CO2 + Phosphatidylethanolamine (12-methyl-tetradecanoyl, anteiso-C15)  (cytosol)
   Genes: EC2866550_RS01270

98. anteisoheptadecanoyl-glycerol-3-phosphate O-acyltransferase, EC 2.3.1.15
   fa12coa,Anteiso-C17:0 CoA Anteisoheptadecanoyl-CoA + Glycerol 3-phosphate => 1-anteisoheptadecanoyl-sn-glycerol 3-phosphate (14-methyl-hexadecanoyl, anteiso-C17) + CoA  (cytosol)
   Genes: (EC2866550_RS01945 or WP_001272796.1) or (EC2866550_RS11815 and EC2866550_RS17365)

99. anteisoheptadecanoyl-1-acylglycerol-3-phosphate O-acyltransferase, EC 2.3.1.51
   1-anteisoheptadecanoyl-sn-glycerol 3-phosphate (14-methyl-hexadecanoyl, anteiso-C17) + fa12coa,Anteiso-C17:0 CoA Anteisoheptadecanoyl-CoA => CoA + 1,2-dianteisoheptadecanoyl-sn-glycerol 3-phosphate (14-methyl-hexadecanoyl, anteiso-C17)  (cytosol)
   Genes: EC2866550_RS11990 or WP_001162829.1 or WP_000965712.1

100. anteisoheptadecanoyl-phosphatidate cytidylyltransferase, EC 2.7.7.41
   CTP + H+ + 1,2-dianteisoheptadecanoyl-sn-glycerol 3-phosphate (14-methyl-hexadecanoyl, anteiso-C17) => CDP-1,2-dianteisoheptadecanoylglycerol (14-methyl-hexadecanoyl, anteiso-C17) + Diphosphate  (cytosol)
   Genes: EC2866550_RS22125 or EC2866550_RS15860 or WP_001639054.1

101. anteisoheptadecanoyl-CDPdiacylglycerolsn-glycerol-3-phosphate 3-phosphatidyltransferase, EC 2.7.8.5
   CDP-1,2-dianteisoheptadecanoylglycerol (14-methyl-hexadecanoyl, anteiso-C17) + Glycerol 3-phosphate => CMP + H+ + Phosphatidylglycerophosphate (14-methyl-hexadecanoyl, anteiso-C17)  (cytosol)
   Genes: WP_001160187.1 or EC2866550_RS15865 or EC2866550_RS13235

102. anteisoheptadecanoyl-Phosphatidylglycerophosphate phosphohydrolase, EC 3.1.3.27
   H2O + Phosphatidylglycerophosphate (14-methyl-hexadecanoyl, anteiso-C17) => Phosphatidylglycerol (14-methyl-hexadecanoyl, anteiso-C17) + phosphate  (cytosol)
   Genes: (WP_000154044.1 or EC2866550_RS20990) or (WP_001256538.1 or EC2866550_RS16415)

103. anteisoheptadecanoyl-CDPdiacylglycerol-serine O-phosphatidyltransferase, EC 2.7.8.8
   CDP-1,2-dianteisoheptadecanoylglycerol (14-methyl-hexadecanoyl, anteiso-C17) + L-serine => CMP + H+ + Phosphatidylserine (14-methyl-hexadecanoyl, anteiso-C17)  (cytosol)
   Genes: EC2866550_RS05485

Subsystem: Glycerophospholipid metabolism